One subsystem of 32040.0 (lanl/friendlyNets), a genome-scale metabolic model of Paracidovorax konjaci: 5 reactions and 3 genes.
The model file names no subsystems; reactions are grouped by the subsystem or pathway that their identifiers have in BiGG, VMH, KEGG or MetaCyc, so a group may be only a fragment of its pathway.

reaction | equation | compartment | EC | gene rule | PMID
sn-Glycero-3-phosphocholine glycerophosphohydrolase | Glycerophosphocholine + H2O -> Choline + H+ + Glycerol-3-phosphate | cytosol | 3.1.4.2, 3.1.4.46 | SFE24117.1 | -
sn-Glycerol-3-phosphate:NADP+ 2-oxidoreductase | NADP + Glycerol-3-phosphate <-> NADPH + H+ + Glycerone-phosphate | cytosol | 1.1.1.94 | SFD46659.1 | -
sn-Glycerol-3-phosphate:NAD+ 2-oxidoreductase | NAD + Glycerol-3-phosphate <-> NADH + H+ + Glycerone-phosphate | cytosol | 1.1.1.8, 1.1.1.94 | SFD46659.1 | -
sn-Glycerol-3-phosphate:(acceptor) 2-oxidoreductase | FAD + H+ + Glycerol-3-phosphate <-> Glycerone-phosphate + FADH2 | cytosol | 1.1.5.3, 1.1.99.5 | SFD78940.1 | -
sn-Glycero-3-phosphoethanolamine glycerophosphohydrolase | Glycerophosphoethanolamine + H2O -> Aminoethanol + H+ + Glycerol-3-phosphate | cytosol | 3.1.4.2, 3.1.4.46 | SFE24117.1 | -

Subsystem: Glycerophospholipid metabolism